Pathway: Aminobenzoate degradation - Burkholderia sp. PAMC 28687
KEGG pathway bui00627
Organism: Burkholderia sp. PAMC 28687 (Prokaryotes > Bacteria > Betaproteobacteria > Burkholderia)
Genes are placed on KEGG's reference pathway by orthology. The organism may not use every step.
Class: Metabolism > Xenobiotics biodegradation and metabolism

## Reactions
Benzoyl phosphate => Benzoate. Benzoyl phosphate + H2O <=> Benzoate + Orthophosphate (R01421, EC 3.6.1.7). Catalysed by acylphosphatase: AX768_28885.
2-Hydroxy-1,4-benzoquinone <=> Benzene-1,2,4-triol. 2-Hydroxy-1,4-benzoquinone + NADH + H+ <=> Benzene-1,2,4-triol + NAD+ (R05399, EC 1.6.5.7). Catalysed by 2-hydroxy-1,4-benzoquinone reductase: AX768_29085.
(S)-4-Hydroxymandelate => 4-Hydroxyphenylglyoxylate. (S)-4-Hydroxymandelate + Acceptor <=> 4-Hydroxyphenylglyoxylate + Reduced acceptor (R04160, EC 1.1.99.31). Catalysed by (S)-mandelate dehydrogenase: AX768_16445.
Links Ferulate and Feruloyl-CoA. Ferulate + CoA + ATP <=> Feruloyl-CoA + Products of ATP breakdown (R05744, EC 6.2.1.34). Catalysed by trans-feruloyl-CoA synthase: AX768_20965.
(S)-Mandelate => alpha-Oxo-benzeneacetic acid. (S)-Mandelate + FMN <=> alpha-Oxo-benzeneacetic acid + Reduced FMN (R07664, EC 1.1.99.31). Catalysed by (S)-mandelate dehydrogenase: AX768_16445.
Phenol => 4-Hydroxybenzoate. 4-Hydroxybenzoate <=> Phenol + CO2 (R01238, EC 4.1.1.61). Catalysed by flavin prenyltransferase: AX768_13585.
Crotonoyl-CoA => (S)-3-Hydroxybutanoyl-CoA. (S)-3-Hydroxybutanoyl-CoA <=> Crotonoyl-CoA + H2O (R03026, EC 4.2.1.17). Catalysed by enoyl-CoA hydratase: AX768_13295.
Benzonitrile => Benzoate. Benzonitrile + 2 H2O <=> Benzoate + Ammonia (R05591, EC 3.5.5.1). Catalysed by nitrilase: AX768_06670, AX768_24430.
Benzonitrile => Benzamide. Benzonitrile + H2O <=> Benzamide (R05596, EC 4.2.1.84). Catalysed by nitrile hydratase subunit alpha: AX768_28250; nitrile hydratase subunit beta: AX768_28245.
Benzamide => Benzoate. Benzamide + H2O <=> Benzoate + Ammonia (R05590, EC 3.5.1.4). Catalysed by amidase: AX768_22475, AX768_26270.
